AGORA2 Clostridium difficile CD196: Drug metabolism
Organism: Clostridium difficile CD196
4 reactions and 3 genes.

- Chloramphenicol + H+ + NADPH ⇌ H2O + NADP+ + Nitrosochloramphenicol in the cytosol. Chloramphenicol Microbiota nitroreduction, encoded by 645462.3.737.peg.
- Clonazepam + 3 H+ + 3 NADPH ⇌ 7-Aminoclonazepam + 2 H2O + 3 NADP+ in the cytosol. Clonazepam Microbiota nitroreduction, encoded by 645462.3.737.peg.
- Gemcitabine + H2O + H+ → 2,2-Difluorodeoxyuridine + Ammonium in the cytosol. Cytidine Deaminase (Gemcitabine), encoded by 645462.3.2399.peg or 645462.3.765.peg.
- 3 H+ + 3 NADPH + Nitrazepam, Benzalin, Neozepam ⇌ 7-Amino Nitrozepam + 2 H2O + 3 NADP+ in the cytosol. Nitrazepam Microbiota nitroreduction, encoded by 645462.3.737.peg.